One subsystem of EMBL GEMs Actinomyces israelii DSM 43320, a genome-scale metabolic model of Actinomyces israelii DSM 43320: 3 reactions and 2 genes.
The model file names no subsystems; reactions are grouped by the subsystem or pathway that their identifiers have in BiGG, VMH, KEGG or MetaCyc, so a group may be only a fragment of its pathway.

- L-Arginine + H2O => Urea + L Ornithine in the cytosol. Arginase (EC 3.5.3.1), encoded by WP_052374647.1.
- N2-Acetyl-L-ornithine + L-Glutamate <=> N-Acetyl-L-glutamate + L Ornithine in the cytosol. Ornithine transacetylase (EC 2.3.1.35), no gene assigned.
- O-Succinyl-L-homoserine + Methanethiol => H+ + L-Methionine + Succinate in the cytosol. O succinylhomoserine lyase  methanethiol (EC 4.2.99.9), encoded by WP_043562858.1.

Genes: WP_052374647.1, WP_043562858.1

Subsystem: Amino acids and related molecules